blankName (saracardoso/Metabolic_Models): Inositol phosphate metabolism
Organism: Homo sapiens
87 reactions and 108 genes.

- 5-pp-inspP5 + H2O -> H+ + myo-inositol-hexakisphosphate + Pi in the nucleus. MAR07654 (EC 2.7.4.21), encoded by IP6K2 or PPIP5K2 or IP6K3 or PPIP5K1 or IP6K1. KEGG R05779; MetaNetX MNXR103044. Closed in the default model.
- 1D-myo-inositol-1,3,4,6-tetrakisphosphate + ATP -> 1D-myo-inositol-1,3,4,5,6-pentakisphosphate + ADP + H+ in the nucleus. MAR08800 (EC 2.7.1.151), encoded by IPMK. KEGG R03478; MetaNetX MNXR100888. Closed in the default model.
- 1D-myo-inositol-bisdiphosphate-tetrakisphosphate + 2 H2O -> 1D-myo-inositol-1,3,4,5,6-pentakisphosphate + H+ + Pi + PPi in the nucleus. MAR08836 (EC 2.7.4.21), encoded by IP6K2 or PPIP5K2 or IP6K3 or PPIP5K1 or IP6K1. MetaNetX MNXR101556. Closed in the default model.
- H2O + PI pool -> 1,2-diacylglycerol-LD-PI pool + H+ + inositol-1-phosphate in the cytosol. MAR00663 (EC 3.1.4.11), encoded by PLCB4 or PLCH1 or PLCD4 or PLCL1 or PLCG1 or PLCB2 or PLCE1 or PLCZ1 or PLCH2 or PLCB3 or PLCL2 or PLCD3 or PLCB1 or PLCD1 or PLCG2 or PLCXD2. PMID 11509606, 7356635. MetaNetX MNXR102851. Closed in the default model.
- inositol-1-phosphate -> glucose-6-phosphate in the cytosol. MAR04308 (EC 5.5.1.4), encoded by ISYNA1. PMID 12941308. KEGG R00840; MetaNetX MNXR101571. Closed in the default model.
- glucose-6-phosphate -> 1D-myo-inositol-3-phosphate in the cytosol. MAR06572 (EC 5.5.1.4), encoded by ISYNA1. KEGG R07324; MetaNetX MNXR101575. Closed in the default model.
- 1D-myo-inositol-3-phosphate + H2O -> inositol + Pi in the cytosol. MAR06571 (EC 3.1.3.25), encoded by BPNT2 or IMPA1 or IMPA2. KEGG R01187; MetaNetX MNXR101574.
- inositol + O2 -> glucuronate + H+ + H2O in the cytosol. MAR06539 (EC 1.13.99.1), encoded by MIOX. PMID 15504367, 2226462, 6822903. Rhea 23697, 23696; KEGG R01184; MetaNetX MNXR100839. Closed in the default model.
- H2O + inositol-1-phosphate -> inositol + Pi in the cytosol. MAR06540 (EC 3.1.3.25), encoded by BPNT2 or IMPA1 or IMPA2. PMID 1319157, 2829849, 2906139, 2999094. KEGG R01185; MetaNetX MNXR101570. Closed in the default model.
- ATP + PI pool -> 1-phosphatidyl-1D-myo-inositol-3-phosphate + ADP + H+ in the cytosol. MAR06542 (EC 2.7.1.137), encoded by PIK3C3. KEGG R03362. Closed in the default model.
- 1-phosphatidyl-1D-myo-inositol-3-phosphate + H2O -> PI pool + Pi in the cytosol. MAR06543 (EC 3.1.3.64), encoded by MTMR12 or MTM1. PMID 7556092. KEGG R03363; MetaNetX MNXR102704. Closed in the default model.
- ATP + PI pool -> 1-phosphatidyl-1D-myo-inositol-4-phosphate + ADP + H+ in the cytosol. MAR06546 (EC 2.7.1.67), encoded by PI4K2B or PI4KB or PI4K2A or PI4KA. PMID 7556092. KEGG R03361; MetaNetX MNXR102763, MNXR102843. Closed in the default model.
- 1-phosphatidyl-1D-myo-inositol-4-phosphate + H2O -> PI pool + Pi in the cytosol. MAR06547 (EC 3.1.3.-), encoded by MTMR7 or PHPT1 or MTMR1 or MTMR2 or MTMR8 or TNS2 or NT5DC3 or FIG4 or PLPPR5 or NT5C or SGPP1 or CTDSPL2 or PTPRQ or MTMR6 or DUSP11 or PTPDC1 or PLPP7 or SGPP2 or MTMR14 or INPPL1 or PMPCA or INPP5F or NT5M or PLPP6 or SACM1L or MDP1. PMID 7556092. KEGG R03361; MetaNetX MNXR102763, MNXR102843. Closed in the default model.
- ATP + PI pool -> 1-phosphatidyl-1D-myo-inositol-5-phosphate + ADP + H+ in the cytosol. MAR06579 (EC 2.7.1.68), encoded by PIP5K1B or PIP5K1A or PIP5KL1 or PIP5K1C. PMID 9211928, 10231032, 11493657, 10358929.
- 1-phosphatidyl-1D-myo-inositol-5-phosphate + ATP -> ADP + H+ + phosphatidylinositol-4,5-bisphosphate in the cytosol. MAR06554 (EC 2.7.1.149), encoded by PIP4K2A or PIP4K2C or PIP4K2B. PMID 9356448, 7567999, 11756679, 9295334, 7567999, 11756679, 9356448, 7556092. KEGG R05803; MetaNetX MNXR102819.
- H2O + phosphatidylinositol-4,5-bisphosphate -> 1-phosphatidyl-1D-myo-inositol-4-phosphate + Pi in the cytosol. MAR06552 (EC 3.1.3.36), encoded by SYNJ2 or OCRL or INPP5E or SYNJ1 or INPP5B. KEGG R04404; MetaNetX MNXR102726. Closed in the default model.
- 1-phosphatidyl-1D-myo-inositol-4-phosphate + ATP -> 1-phosphatidyl-1D-myo-inositol-3,4-bisphosphate + ADP + H+ in the cytosol. MAR06548 (EC 2.7.1.154), encoded by (PIK3C2A and PIK3C2B) or PIK3C2G or PIK3R5. KEGG R05795; MetaNetX MNXR102762. Closed in the default model.
- 1-phosphatidyl-1D-myo-inositol-3,4-bisphosphate + H2O -> 1-phosphatidyl-1D-myo-inositol-3-phosphate + Pi in the cytosol. MAR06549 (EC 3.1.3.66), encoded by INPP4A or INPP4B. KEGG R07299; MetaNetX MNXR102682.
- 1-phosphatidyl-1D-myo-inositol-3-phosphate + ATP -> 1-phosphatidyl-myo-inositol-3,5-bisphosphate + ADP + H+ in the cytosol. MAR06544 (EC 2.7.1.150), encoded by PIKFYVE. PMID 9211928, 10231032, 11493657, 10358929. KEGG R05802; MetaNetX MNXR102711. Closed in the default model.
- 1-phosphatidyl-myo-inositol-3,5-bisphosphate + H2O -> 1-phosphatidyl-1D-myo-inositol-3-phosphate + Pi in the cytosol. MAR06545 (EC 3.1.3.-), encoded by MTMR7 or PHPT1 or MTMR1 or MTMR2 or MTMR8 or TNS2 or NT5DC3 or FIG4 or PLPPR5 or NT5C or SGPP1 or CTDSPL2 or PTPRQ or MTMR6 or DUSP11 or PTPDC1 or PLPP7 or SGPP2 or MTMR14 or INPPL1 or PMPCA or INPP5F or ASB12 or NT5M or PLPP6 or SACM1L or MDP1. Closed in the default model.
- 1-phosphatidyl-1D-myo-inositol-3-phosphate + ATP -> 1-phosphatidyl-1D-myo-inositol-3,4-bisphosphate + ADP + H+ in the cytosol. MAR08813 (EC 2.7.1.68), encoded by PIP5K1B or PIP5K1A or PIP5KL1 or PIP5K1C. MetaNetX MNXR102706.
- 1-phosphatidyl-1D-myo-inositol-3,4-bisphosphate + H2O -> 1-phosphatidyl-1D-myo-inositol-4-phosphate + Pi in the cytosol. MAR06550 (EC 3.1.3.67), encoded by TPTE2 or PTEN. KEGG R06875. Closed in the default model.
- 1-phosphatidyl-1D-myo-inositol-4-phosphate + ATP -> ADP + H+ + phosphatidylinositol-4,5-bisphosphate in the cytosol. MAR06551 (EC 2.7.1.68), encoded by PIP5K1B or PIP5K1A or PIP5KL1 or PIP5K1C. KEGG R03469; MetaNetX MNXR102789. Closed in the default model.
- H2O + phosphatidylinositol-4,5-bisphosphate -> 1-phosphatidyl-1D-myo-inositol-5-phosphate + Pi in the cytosol. MAR06553 (EC 3.1.3.78), encoded by PIP4P2 or PIP4P1. KEGG R08981. Closed in the default model.
- 1-phosphatidyl-1D-myo-inositol-5-phosphate + H2O -> PI pool + Pi in the cytosol. MAR06583 (EC 3.1.3.67), encoded by TPTE2 or PTEN. PMID 7556092, 9367831. Closed in the default model.
- 1-phosphatidyl-1D-myo-inositol-5-phosphate + ATP -> 1-phosphatidyl-myo-inositol-3,5-bisphosphate + ADP + H+ in the cytosol. MAR06587 (EC 2.7.1.137), encoded by PIK3C3. PMID 9211928, 9043658, 11493657, 10358929. Closed in the default model.
- 1-phosphatidyl-1D-myo-inositol-5-phosphate + ATP -> ADP + H+ + phosphatidylinositol-3,5-bisphosphate in the cytosol. MAR08824 (EC 2.7.1.137), encoded by PIK3C3. MetaNetX MNXR102816. Closed in the default model.
- H2O + phosphatidylinositol-3,5-bisphosphate -> 1-phosphatidyl-1D-myo-inositol-5-phosphate + Pi in the cytosol. MAR06591 (EC 3.1.3.-), encoded by MTMR7 or PHPT1 or MTMR1 or MTMR2 or MTMR8 or TNS2 or NT5DC3 or FIG4 or PLPPR5 or NT5C or SGPP1 or CTDSPL2 or PTPRQ or MTMR6 or DUSP11 or PTPDC1 or PLPP7 or SGPP2 or MTMR14 or INPPL1 or PMPCA or INPP5F or NT5M or PLPP6 or SACM1L or MDP1. PMID 7556092. MetaNetX MNXR102702. Closed in the default model.
- ATP + phosphatidylinositol-3,5-bisphosphate -> ADP + H+ + phosphatidylinositol-3,4,5-trisphosphate in the cytosol. MAR06595 (EC 2.7.1.68), encoded by PIP5K1B or PIP5K1A or PIP5KL1 or PIP5K1C. PMID 9211928, 10231032, 11493657, 10358929. Closed in the default model.
- H2O + phosphatidylinositol-3,4,5-trisphosphate -> phosphatidylinositol-4,5-bisphosphate + Pi in the cytosol. MAR06556 (EC 3.1.3.67), encoded by TPTE2 or PTEN. KEGG R04513; MetaNetX MNXR102677. Closed in the default model.
- ATP + phosphatidylinositol-4,5-bisphosphate -> ADP + H+ + phosphatidylinositol-3,4,5-trisphosphate in the cytosol. MAR06555 (EC 2.7.1.153), encoded by (PIK3CA and PIK3R1) or PIK3CB or PIK3R2 or PIK3CG or PIK3R3 or HCST or PIK3R5 or PIK3CD or PIK3R6. KEGG R04545; MetaNetX MNXR102715. Closed in the default model.
- H2O + phosphatidylinositol-3,4,5-trisphosphate -> 1-phosphatidyl-1D-myo-inositol-3,4-bisphosphate + Pi in the cytosol. MAR06557 (EC 3.1.3.-), encoded by MTMR7 or PHPT1 or MTMR1 or MTMR2 or MTMR8 or TNS2 or NT5DC3 or FIG4 or PLPPR5 or NT5C or SGPP1 or CTDSPL2 or PTPRQ or MTMR6 or DUSP11 or PTPDC1 or PLPP7 or SGPP2 or MTMR14 or INPPL1 or PMPCA or INPP5F or ASB12 or NT5M or PLPP6 or SACM1L or MDP1. PMID 7556092. KEGG R09827. Closed in the default model.
- 1-phosphatidyl-1D-myo-inositol-3,4-bisphosphate + ATP -> ADP + H+ + phosphatidylinositol-3,4,5-trisphosphate in the cytosol. MAR06592 (EC 2.7.1.68), encoded by PIP5K1B or PIP5K1A or PIP5KL1 or PIP5K1C. PMID 9211928, 10231032, 11493657, 10358929. Closed in the default model.
- H2O + phosphatidylinositol-3,4,5-trisphosphate -> phosphatidylinositol-3,5-bisphosphate + Pi in the cytosol. MAR06558 (EC 3.1.3.67), encoded by TPTE2 or PTEN. PMID 7556092. Closed in the default model.
- H2O + phosphatidylinositol-4,5-bisphosphate -> 1,2-diacylglycerol-LD-PI pool + D-myo-inositol-1,4,5-trisphosphate + H+ in the cytosol. MAR06559 (EC 3.1.4.11), encoded by PLCB4 or PLCH1 or PLCD4 or PLCL1 or PLCG1 or PLCB2 or PLCE1 or PLCZ1 or PLCH2 or PLCB3 or PLCL2 or PLCD3 or PLCB1 or PLCD1 or PLCG2 or PLCXD2. KEGG R03435; MetaNetX MNXR108168.
- D-myo-inositol-1,4,5-trisphosphate + H2O -> 1D-myo-inositol-1,4-bisphosphate + Pi in the cytosol. MAR06560 (EC 3.1.3.56), encoded by INPP5A or INPP5K or INPP5J. KEGG R03394; MetaNetX MNXR108142. Closed in the default model.
- 1D-myo-inositol-1,4-bisphosphate + H2O -> 1D-myo-inositol-4-phosphate + Pi in the cytosol. MAR06561 (EC 3.1.3.57), encoded by INPP1. KEGG R03393; MetaNetX MNXR108141. Closed in the default model.
- 1D-myo-inositol-4-phosphate + H2O -> inositol + Pi in the cytosol. MAR06562 (EC 3.1.3.25), encoded by BPNT2 or IMPA1 or IMPA2. KEGG R01186; MetaNetX MNXR101579. Closed in the default model.
- 1D-myo-inositol-1,4-bisphosphate + H2O -> inositol-1-phosphate + Pi in the cytosol. MAR08806, no gene assigned. MetaNetX MNXR101567. Closed in the default model.
- ATP + D-myo-inositol-1,4,5-trisphosphate -> 1D-myo-inositol-1,3,4,5-tetrakisphosphate + ADP + H+ in the cytosol. MAR06563 (EC 2.7.1.127), encoded by ITPKC or ITPKA or ITPKB. KEGG R03433; MetaNetX MNXR108166.
- 1D-myo-inositol-1,3,4,5-tetrakisphosphate + H2O -> D-myo-inositol-1,4,5-trisphosphate + Pi in the cytosol. MAR06564 (EC 3.1.3.62), encoded by MINPP1. KEGG R03434; MetaNetX MNXR108167. Closed in the default model.
- ATP + D-myo-inositol-1,4,5-trisphosphate -> 1D-myo-inositol-1,4,5,6-tetrakisphosphate + ADP + H+ in the cytosol. MAR06573 (EC 2.7.1.151), encoded by IPMK. KEGG R05800; MetaNetX MNXR109847. Closed in the default model.
- 1D-myo-inositol-1,4,5,6-tetrakisphosphate + ATP -> 1D-myo-inositol-1,3,4,5,6-pentakisphosphate + ADP + H+ in the cytosol. MAR06574 (EC 2.7.1.151), encoded by IPMK. KEGG R05801; MetaNetX MNXR109848. Closed in the default model.
- 1D-myo-inositol-1,3,4,5,6-pentakisphosphate + ATP -> ADP + H+ + myo-inositol-hexakisphosphate in the cytosol. MAR06576 (EC 2.7.1.158), encoded by IPPK. KEGG R05202; MetaNetX MNXR109392. Closed in the default model.
- ATP + myo-inositol-hexakisphosphate -> 5-pp-inspP5 + ADP in the cytosol. MAR07652 (EC 2.7.4.21), encoded by IP6K2 or PPIP5K2 or IP6K3 or PPIP5K1 or IP6K1. KEGG R09087; MetaNetX MNXR101584. Closed in the default model.
- 5-pp-inspP5 + H2O -> H+ + myo-inositol-hexakisphosphate + Pi in the cytosol. MAR07655 (EC 3.6.1.52), encoded by NUDT10 or NUDT4 or NUDT11 or NUDT3. KEGG R05779; MetaNetX MNXR103044. Closed in the default model.
- 5-pp-inspP5 + ATP -> 1D-myo-inositol-bisdiphosphate-tetrakisphosphate + ADP in the cytosol. MAR07656 (EC 2.7.4.24), encoded by PPIP5K2 or PPIP5K1. KEGG R08964; MetaNetX MNXR112453. Closed in the default model.
- 1D-myo-inositol-bisdiphosphate-tetrakisphosphate + 2 H2O -> 1D-myo-inositol-1,3,4,5,6-pentakisphosphate + H+ + Pi + PPi in the cytosol. MAR08835 (EC 2.7.4.21), encoded by IP6K2 or PPIP5K2 or IP6K3 or PPIP5K1 or IP6K1. MetaNetX MNXR101556. Closed in the default model.
- 1D-myo-inositol-1,3,4,5,6-pentakisphosphate + H2O -> 1D-myo-inositol-1,4,5,6-tetrakisphosphate + Pi in the cytosol. MAR10067, encoded by IPMK. Closed in the default model.
- 1D-myo-inositol-1,4,5,6-tetrakisphosphate + H2O -> D-myo-inositol-1,4,5-trisphosphate + Pi in the cytosol. MAR10068, no gene assigned. Closed in the default model.
- 1D-myo-inositol-1,3,4,5-tetrakisphosphate + H2O -> 1D-myo-inositol-1,3,4-trisphosphate + Pi in the cytosol. MAR06565 (EC 3.1.3.56, 3.1.3.86), encoded by INPP5A or INPP5K or INPP5D or INPP5J. KEGG R03430; MetaNetX MNXR108164.
- 1D-myo-inositol-1,3,4-trisphosphate + ATP -> 1D-myo-inositol-1,3,4,5-tetrakisphosphate + ADP + H+ in the cytosol. MAR06566 (EC 2.7.1.159), encoded by ITPK1. KEGG R03428; MetaNetX MNXR108162. Closed in the default model.
- 1D-myo-inositol-1,3,4-trisphosphate + ATP -> 1D-myo-inositol-1,3,4,6-tetrakisphosphate + ADP + H+ in the cytosol. MAR06567 (EC 2.7.1.159), encoded by ITPK1. KEGG R03429; MetaNetX MNXR108163. Closed in the default model.
- 1D-myo-inositol-1,3,4,6-tetrakisphosphate + ATP -> 1D-myo-inositol-1,3,4,5,6-pentakisphosphate + ADP + H+ in the cytosol. MAR06568 (EC 2.7.1.140), encoded by IPMK. KEGG R03478; MetaNetX MNXR108200. Closed in the default model.
- 1D-myo-inositol-1,3,4-trisphosphate + H2O -> 1D-myo-inositol-3,4-bisphosphate + Pi in the cytosol. MAR06569 (EC 3.1.3.57), encoded by INPP1. KEGG R03427; MetaNetX MNXR108161.
- 1D-myo-inositol-3,4-bisphosphate + H2O -> 1D-myo-inositol-3-phosphate + Pi in the cytosol. MAR06570 (EC 3.1.3.66), encoded by INPP4A or INPP4B. KEGG R04372; MetaNetX MNXR108849.
- 1D-myo-inositol-1,3,4-trisphosphate + H2O -> inositol-1,3-bisphosphate + Pi in the cytosol. MAR08801, no gene assigned. MetaNetX MNXR101560. Closed in the default model.
- H2O + inositol-1,3-bisphosphate -> inositol-1-phosphate + Pi in the cytosol. MAR08802, encoded by MTM1. KEGG R03330; MetaNetX MNXR101563. Closed in the default model.
- 1-phosphatidyl-1D-myo-inositol-4-phosphate + H2O -> 1,2-diacylglycerol-LD-PI pool + 1D-myo-inositol-1,4-bisphosphate + H+ in the cytosol. MAR08822 (EC 3.1.4.11), encoded by PLCB4 or PLCH1 or PLCD4 or PLCL1 or PLCG1 or PLCB2 or PLCE1 or PLCZ1 or PLCH2 or PLCB3 or PLCL2 or PLCD3 or PLCB1 or PLCD1 or PLCG2 or PLCXD2. MetaNetX MNXR102790. Closed in the default model.
- 1-phosphatidyl-1D-myo-inositol-3-phosphate + ATP -> ADP + H+ + phosphatidylinositol-3,5-bisphosphate in the cytosol. MAR08815 (EC 2.7.1.68), encoded by PIP5K1B or PIP5K1A or PIP5KL1 or PIP5K1C. MetaNetX MNXR102709. Closed in the default model.
- ATP + PI pool -> 1-phosphatidyl-1D-myo-inositol-5-phosphate + ADP + H+ in the Golgi apparatus. MAR06580 (EC 2.7.1.68), encoded by PIP5K1B or PIP5K1A or PIP5KL1 or PIP5K1C. PMID 9211928, 10231032, 11493657, 10358929. MetaNetX MNXR102845. Closed in the default model.
- 1-phosphatidyl-1D-myo-inositol-5-phosphate + H2O -> PI pool + Pi in the Golgi apparatus. MAR06584 (EC 3.1.3.67), encoded by TPTE2 or PTEN. PMID 7556092, 9367831. Closed in the default model.
- ATP + PI pool -> 1-phosphatidyl-1D-myo-inositol-5-phosphate + ADP + H+ in the endoplasmic reticulum. MAR06581 (EC 2.7.1.68), encoded by PIP5K1B or PIP5K1A or PIP5KL1 or PIP5K1C. PMID 9211928, 10231032, 11493657, 10358929. MetaNetX MNXR102845. Closed in the default model.
- 1-phosphatidyl-1D-myo-inositol-5-phosphate + H2O -> PI pool + Pi in the endoplasmic reticulum. MAR06585 (EC 3.1.3.67), encoded by TPTE2 or PTEN. PMID 7556092, 9367831. MetaNetX MNXR103512. Closed in the default model.
- 1D-myo-inositol-1,3,4,5-tetrakisphosphate + ATP -> 1D-myo-inositol-1,3,4,5,6-pentakisphosphate + ADP + H+ in the nucleus. MAR08799 (EC 2.7.1.151), encoded by IPMK. MetaNetX MNXR101558. Closed in the default model.
- 1D-myo-inositol-1,4,5,6-tetrakisphosphate + ATP -> 1D-myo-inositol-1,3,4,5,6-pentakisphosphate + ADP + H+ in the nucleus. MAR08803 (EC 2.7.1.151), encoded by IPMK. KEGG R05801; MetaNetX MNXR95817. Closed in the default model.
- ATP + D-myo-inositol-1,4,5-trisphosphate -> 1D-myo-inositol-1,4,5,6-tetrakisphosphate + ADP + H+ in the nucleus. MAR08804 (EC 2.7.1.151), encoded by IPMK. KEGG R05800; MetaNetX MNXR95818. Closed in the default model.
- ATP + D-myo-inositol-1,4,5-trisphosphate -> 1D-myo-inositol-1,3,4,5-tetrakisphosphate + ADP + H+ in the nucleus. MAR08805 (EC 2.7.1.151), encoded by IPMK. KEGG R03433; MetaNetX MNXR101564. Closed in the default model.
- H2O + phosphatidylinositol-3,4,5-trisphosphate -> phosphatidylinositol-4,5-bisphosphate + Pi in the nucleus. MAR08807 (EC 3.1.3.67), encoded by PTEN. KEGG R04513; MetaNetX MNXR102661.
- ATP + phosphatidylinositol-4,5-bisphosphate -> ADP + H+ + phosphatidylinositol-3,4,5-trisphosphate in the nucleus. MAR08816, encoded by PIK3CB or PIK3CG or PIK3CA or PIK3CD. KEGG R04545; MetaNetX MNXR102714.
- H2O + phosphatidylinositol-3,4,5-trisphosphate -> 1-phosphatidyl-1D-myo-inositol-3,4-bisphosphate + Pi in the nucleus. MAR08808, encoded by INPPL1 or INPP5D. KEGG R09827; MetaNetX MNXR102678.
- 1-phosphatidyl-1D-myo-inositol-3,4-bisphosphate + H2O -> 1-phosphatidyl-1D-myo-inositol-4-phosphate + Pi in the nucleus. MAR08809, encoded by MTM1. KEGG R06875; MetaNetX MNXR102681. Closed in the default model.
- 1-phosphatidyl-1D-myo-inositol-4-phosphate + ATP -> 1-phosphatidyl-1D-myo-inositol-3,4-bisphosphate + ADP + H+ in the nucleus. MAR08819, encoded by (PIK3C2A and PIK3C2B) or PIK3C2G. KEGG R05795; MetaNetX MNXR102746. Closed in the default model.
- 1-phosphatidyl-1D-myo-inositol-3,4-bisphosphate + H2O -> 1-phosphatidyl-1D-myo-inositol-3-phosphate + Pi in the nucleus. MAR08810, encoded by INPP4A or INPP4B. KEGG R07299; MetaNetX MNXR102683.
- 1-phosphatidyl-1D-myo-inositol-3-phosphate + H2O -> PI pool + Pi in the nucleus. MAR08812, encoded by MTM1. KEGG R03363; MetaNetX MNXR102704. Closed in the default model.
- ATP + PI pool -> 1-phosphatidyl-1D-myo-inositol-3-phosphate + ADP + H+ in the nucleus. MAR08829, encoded by PIK3C3. KEGG R03362; MetaNetX MNXR102823. Closed in the default model.
- 1-phosphatidyl-1D-myo-inositol-3-phosphate + ATP -> 1-phosphatidyl-1D-myo-inositol-3,4-bisphosphate + ADP + H+ in the nucleus. MAR08814, encoded by PIP5K1B or PIP5K1A or PIP5KL1 or PIP5K1C. MetaNetX MNXR102706.
- 1-phosphatidyl-1D-myo-inositol-3,4-bisphosphate + ATP -> ADP + H+ + phosphatidylinositol-3,4,5-trisphosphate in the nucleus. MAR08811, encoded by PIP5K1B or PIP5K1A or PIP5KL1 or PIP5K1C. MetaNetX MNXR102684.
- ATP + PI pool -> 1-phosphatidyl-1D-myo-inositol-4-phosphate + ADP + H+ in the nucleus. MAR08830, encoded by PI4K2B or PI4KB or PI4K2A or PI4KA. KEGG R03361; MetaNetX MNXR102825. Closed in the default model.
- 1-phosphatidyl-1D-myo-inositol-4-phosphate + H2O -> PI pool + Pi in the nucleus. MAR08820, no gene assigned. KEGG R03361; MetaNetX MNXR102763. Closed in the default model.
- ATP + PI pool -> 1-phosphatidyl-1D-myo-inositol-5-phosphate + ADP + H+ in the nucleus. MAR08831, encoded by PIP5K1B or PIP5K1A or PIP5KL1 or PIP5K1C. MetaNetX MNXR102844. Closed in the default model.
- 1-phosphatidyl-1D-myo-inositol-5-phosphate + ATP -> ADP + H+ + phosphatidylinositol-4,5-bisphosphate in the nucleus. MAR08826, encoded by PIP4K2A or PIP4K2C or PIP4K2B. KEGG R05803; MetaNetX MNXR102818.
- H2O + phosphatidylinositol-4,5-bisphosphate -> 1-phosphatidyl-1D-myo-inositol-4-phosphate + Pi in the nucleus. MAR08817, encoded by SYNJ2 or OCRL or INPP5E or SYNJ1 or INPP5B. KEGG R04404; MetaNetX MNXR102718. Closed in the default model.
- 1-phosphatidyl-1D-myo-inositol-4-phosphate + ATP -> ADP + H+ + phosphatidylinositol-4,5-bisphosphate in the nucleus. MAR08821, encoded by PIP5K1B or PIP5K1A or PIP5KL1 or PIP5K1C. KEGG R03469; MetaNetX MNXR102765. Closed in the default model.
- H2O + phosphatidylinositol-4,5-bisphosphate -> D-myo-inositol-1,4,5-trisphosphate + H+ + 1,2-diacylglycerol-LD-PI pool in the nucleus. MAR08818 (EC 3.1.4.11), encoded by PLCB4 or PLCD4 or PLCG1 or PLCB2 or PLCE1 or PLCZ1 or PLCB3 or PLCD3 or PLCB1 or PLCD1 or PLCG2. KEGG R03435; MetaNetX MNXR102727. Closed in the default model.
- 1-phosphatidyl-1D-myo-inositol-4-phosphate + H2O -> 1D-myo-inositol-1,4-bisphosphate + H+ + 1,2-diacylglycerol-LD-PI pool in the nucleus. MAR08823 (EC 3.1.4.11), encoded by PLCB1. MetaNetX MNXR102790. Closed in the default model.
- H2O + PI pool -> H+ + inositol-1-phosphate + 1,2-diacylglycerol-LD-PI pool in the nucleus. MAR08833 (EC 3.1.4.11), encoded by PLCB1. MetaNetX MNXR102851. Closed in the default model.

Genes: PLCB4, PLCH1, PLCD4, PLCL1, PLCG1, PLCB2, PLCE1, PLCZ1, PLCH2, PLCB3, PLCL2, PLCD3, PLCB1, PLCD1, PLCG2, PLCXD2, ISYNA1, MIOX, BPNT2, IMPA1, IMPA2, PIK3C3, MTMR12, MTM1, PIKFYVE, MTMR7, PHPT1, MTMR1, MTMR2, MTMR8, TNS2, NT5DC3, FIG4, PLPPR5, NT5C, SGPP1, CTDSPL2, PTPRQ, MTMR6, DUSP11, PTPDC1, PLPP7, SGPP2, MTMR14, INPPL1, PMPCA, INPP5F, ASB12, NT5M, PLPP6, SACM1L, MDP1, PI4K2B, PI4KB, PI4K2A, PI4KA, PIK3C2A, PIK3C2B, PIK3C2G, PIK3R5, INPP4A, INPP4B, TPTE2, PTEN, PIP5K1B, PIP5K1A, PIP5KL1, PIP5K1C, SYNJ2, OCRL, INPP5E, SYNJ1, INPP5B, PIP4P2, PIP4P1, PIP4K2A, PIP4K2C, PIP4K2B, PIK3CA, PIK3R1, PIK3CB, PIK3R2, PIK3CG, PIK3R3, HCST, PIK3CD, PIK3R6, INPP5A, INPP5K, INPP5J, INPP1, ITPKC, ITPKA, ITPKB, MINPP1, INPP5D, ITPK1, IPMK, IPPK, IP6K2, PPIP5K2, IP6K3, PPIP5K1, IP6K1, NUDT10, NUDT4, NUDT11, NUDT3